One subsystem of Fischerella-sp-NIES-3754 (paromita98/RECONSTRUCTION-OF-GENOME-SCALE-METABOLIC-MODEL), a genome-scale metabolic model of an organism or community that the file does not name: 5 reactions and 2 genes.

1. L-serine ammonia-lyase, EC 4.3.1.19, 4.2.1.16
   L-Serine => Pyruvate + NH3  (cytosol)

2. L-threonine ammonia-lyase (2-oxobutanoate-forming), EC 4.3.1.19, 4.2.1.16
   L-Threonine => NH3 + 2-Oxobutyrate  (cytosol)
   Genes: NZ_AP017305_1_5523212_5524708

3. 3-methyl-2-oxobutanoate:NAD+ oxidoreductase (CoA-mehtylpropanoylating), EC 1.2.1.25
   NAD + CoA + 3-Methyl-2-oxobutanoate => CO2 + NADH + Isobutyryl-CoA  (cytosol)
   Genes: NZ_AP017305_1_1663241_1662297

4. 4-methyl-2-oxopentanoate:NAD+ oxidoreductase (CoA-mehtylpropanoylating), EC 1.2.1.25
   NAD + CoA + 4MOP => CO2 + NADH + Isovaleryl-CoA  (cytosol)
   Genes: NZ_AP017305_1_1663241_1662297

5. (S)-3-methyl-2-oxopentanoate:NAD+ 2-oxidoreductase (CoA-methylbutanoylating), EC 1.2.1.25
   NAD + CoA + 3MOP => CO2 + NADH + 2-Methylbutyryl-CoA  (cytosol)
   Genes: NZ_AP017305_1_1663241_1662297

Genes: NZ_AP017305_1_5523212_5524708, NZ_AP017305_1_1663241_1662297

Subsystem: L-threonine degradation V